One subsystem of KBase model GCF_000007325.1, a genome-scale metabolic model of Fusobacterium nucleatum subsp. nucleatum ATCC 25586: 4 reactions and 5 genes.
The model file names no subsystems; reactions are grouped by the subsystem or pathway that their identifiers have in BiGG, VMH, KEGG or MetaCyc, so a group may be only a fragment of its pathway.

reaction | equation | compartment | EC | gene rule | PMID
Sedoheptulose-7-phosphate:D-glyceraldehyde-3-phosphate glycolaldehyde transferase | Glyceraldehyde3-phosphate + Sedoheptulose7-phosphate <=> ribose-5-phosphate + D-Xylulose5-phosphate | cytosol | 2.2.1.1 | FN0295 or FN0294 | -
D-ribose-5-phosphate aldose-ketose-isomerase | ribose-5-phosphate <=> D-Ribulose5-phosphate | cytosol | 5.3.1.6 | FN1874 | -
D-Ribulose-5-phosphate 3-epimerase | D-Ribulose5-phosphate <=> D-Xylulose5-phosphate | cytosol | 5.1.3.1 | FN0680 | -
ATP:D-ribose-5-phosphate diphosphotransferase | ATP + ribose-5-phosphate <=> AMP + H+ + PRPP | cytosol | 2.7.6.1 | FN1992 | -

Genes: FN1874, FN0680, FN1992, FN0295, FN0294

Subsystem: Pentose phosphate pathway